Vitamin B6 metabolism in Taylorella equigenitalis (strain MCE9)
Subsystem of Path2Models BMID000000142020, a genome-scale metabolic model of Taylorella equigenitalis (strain MCE9). It holds 15 reactions and 12 genes.
The model assigns no subsystems; reactions are grouped by the KEGG pathway of their KEGG reaction, so a group may be only a fragment of its pathway. Arrows are two-way because the pipeline did not curate directions.

reaction | equation | compartment | EC | gene rule | PMID
Pyridoxamine-5'-phosphate:oxygen oxidoreductase (deaminating) | H2O + pyridoxamine 5'-phosphate(1-) + dioxygen <-> NH4(+) + pyridoxal 5'-phosphate + hydrogen peroxide | intracellular | 1.4.3.5 | TEQUI_0342 or MetaCyc_GHXS_33_MONOMER or MetaCyc_GHXS_342_MONOMER | -
Pyridoxamine:oxygen oxidoreductase (deaminating) | H2O + dioxygen + pyridoxaminium(1+) <-> NH4(+) + hydrogen peroxide + pyridoxal | intracellular | 1.4.3.5 | TEQUI_0342 | -
Pyridoxine:oxygen oxidoreductase (deaminating) | dioxygen + pyridoxine <-> hydrogen peroxide + pyridoxal | intracellular | 1.1.3.12, 1.4.3.5 | TEQUI_0342 | -
Pyridoxine:NADP+ 4-oxidoreductase | H(+) + pyridoxal + NADPH <-> pyridoxine + NADP(+) | intracellular | 1.1.1.65 | TEQUI_0342 | -
ATP:pyridoxine 5'-phosphotransferase | H(+) + pyridoxine 5'-phosphate(2-) + ADP <-> ATP + pyridoxine | intracellular | 2.7.1.-, 2.7.1.35 | - | -
ATP:pyridoxal 5'-phosphotransferase | H(+) + pyridoxal 5'-phosphate + ADP <-> ATP + pyridoxal | intracellular | 2.7.1.35 | - | -
Pyridoxine 5-phosphate:oxygen oxidoreductase | dioxygen + pyridoxine 5'-phosphate(2-) <-> pyridoxal 5'-phosphate + hydrogen peroxide | intracellular | 1.4.3.5 | TEQUI_0342 or MetaCyc_GHXS_33_MONOMER or MetaCyc_GHXS_342_MONOMER | -
pyridoxine 5'-phosphate synthase | H(+) + 2 H2O + pyridoxine 5'-phosphate(2-) + phosphate <-> 3-ammonio-2-oxopropyl phosphate(1-) + 1-deoxy-D-xylulose 5-phosphate(2-) | intracellular | 2.6.99.2 | TEQUI_1440 or MetaCyc_GHXS_1440_MONOMER | -
R07406 | 2 H(+) + (2S)-2-amino-3-oxo-4-(phosphonatooxy)butanoate <-> 3-ammonio-2-oxopropyl phosphate(1-) + CO(2) | intracellular | 1.1.1.262 | - | -
ATP:pyridoxal 5'-phosphotransferase | H(+) + pyridoxamine 5'-phosphate(1-) + ADP <-> ATP + pyridoxaminium(1+) | intracellular | 2.7.1.35 | - | -
O-Phospho-4-hydroxy-L-threonine phospho-lyase (adding water) | H2O + 4-(phosphonooxy)-L-threonine <-> 4-hydroxy-L-threonine + phosphate | intracellular | 4.2.3.1 | TEQUI_1323 | -
NAD-dependent threonine 4-phosphate dehydrogenase | 2 H(+) + NADH(2-) + (2S)-2-amino-3-oxo-4-(phosphonatooxy)butanoate <-> 4-(phosphonooxy)-L-threonine + NAD(+) | intracellular | 1.1.1.262 | TEQUI_0339 or MetaCyc_GHXS_339_MONOMER | -
4-phospho-D-erythronate:NAD+ 2-oxidoreductase | H(+) + NADH(2-) + (R)-3-hydroxy-2-oxo-4-(phosphonatoooxy)butanoate <-> 4-O-phosphonato-D-erythronate(3-) + NAD(+) | intracellular | 1.1.1.290 | MetaCyc_GHXS_604_MONOMER | -
D-erythrose 4-phosphate:NAD+ oxidoreductase | H2O + D-erythrose 4-phosphate(2-) + NAD(+) <-> 2 H(+) + NADH(2-) + 4-O-phosphonato-D-erythronate(3-) | intracellular | 1.2.1.72 | MetaCyc_GHXS_351_MONOMER | -
O-Phospho-4-hydroxy-L-threonine:2-oxoglutarate aminotransferase | 2-oxoglutarate + 4-(phosphonooxy)-L-threonine <-> (R)-3-hydroxy-2-oxo-4-(phosphonatoooxy)butanoate + L-glutamate | intracellular | 2.6.1.52 | TEQUI_1159 or MetaCyc_GHXS_1159_MONOMER | -

Genes: TEQUI_0342, MetaCyc_GHXS_33_MONOMER, MetaCyc_GHXS_342_MONOMER, TEQUI_1323, TEQUI_0339, MetaCyc_GHXS_339_MONOMER, TEQUI_1159, MetaCyc_GHXS_1159_MONOMER, TEQUI_1440, MetaCyc_GHXS_1440_MONOMER, MetaCyc_GHXS_604_MONOMER, MetaCyc_GHXS_351_MONOMER